Generated by homology with MetaCyc database (JunGeng/Microbiota-D3): dTDP-L-daunosamine biosynthesis
Organism: Acidaminococcus fermentans DSM 20731
3 reactions and 3 genes.

reaction | equation | compartment | EC | gene rule | PMID
DTDPGLUCOSEPP-RXN: glucose-1-phosphate thymidylyltransferase;dTDP-glucose pyrophosphorylase | alpha-D-glucopyranose 1-phosphate + H+ + dTTP → dTDP-alpha-D-glucose + diphosphate | system | 2.7.7.24 | rfbA | -
DTDPGLUCDEHYDRAT-RXN: dTDP-glucose 4,6-dehydratase;dTDP-D-glucose 4,6-dehydratase;dTDP-glucose-4,6-dehydratase | dTDP-alpha-D-glucose → dTDP-4-dehydro-6-deoxy-alpha-D-glucopyranose + H2O | system | 4.2.1.46 | rfbB | -
DTDPDEHYDRHAMEPIM-RXN: dTDP-4-dehydro-6-deoxy-alpha-D-glucose 3,5-epimerase;dTDP-4-dehydrorhamnose 3,5-epimerase;dTDP-4-keto-6-deoxyglucose 3,5-epimerase;dTDP-4-dehydro-6-deoxy-glucose-3,5-epimerase;dTDP-alpha-L-rhamnose synthase | dTDP-4-dehydro-6-deoxy-alpha-D-glucopyranose → dTDP-4-dehydro-beta-L-rhamnose | system | 5.1.3.13 | rfbC | -

Genes: rfbA, rfbB, rfbC